A KEGG organism pathway
Organism: Pseudomonas sp. CCOS 191 (Prokaryotes > Bacteria > other Gammaproteobacteria > Pseudomonas) (part 1 of 9)
Projected from a reference pathway through KEGG orthologs, so not all of it need apply to this organism.

Reaction sequence 1:
1) Acetyl-[acyl-carrier protein] + Malonyl-[acyl-carrier protein] <=> Acetoacetyl-[acp]. Acetyl-[acyl-carrier protein] + Malonyl-[acyl-carrier protein] <=> Acetoacetyl-[acp] + CO2 + Acyl-carrier protein (R04355, EC 2.3.1.179, 2.3.1.41). Catalysed by 3-oxoacyl-[acyl-carrier-protein] synthase I: CCOS191_0401, fabB (CCOS191_1632); 3-oxoacyl-[acyl-carrier-protein] synthase II: CCOS191_0398, fabF (CCOS191_3763).
2) Acetoacetyl-[acp] <=> (3R)-3-Hydroxybutanoyl-[acyl-carrier protein]. (3R)-3-Hydroxybutanoyl-[acyl-carrier protein] + NADP+ <=> Acetoacetyl-[acp] + NADPH + H+ (R04533, EC 1.1.1.100). Catalysed by 3-oxoacyl-[acyl-carrier protein] reductase: fabG1 (CCOS191_0399), CCOS191_0793, CCOS191_2765, fabG2 (CCOS191_3765), bdcA (CCOS191_3817), CCOS191_4011.
3) (3R)-3-Hydroxybutanoyl-[acyl-carrier protein] <=> But-2-enoyl-[acyl-carrier protein]. (3R)-3-Hydroxybutanoyl-[acyl-carrier protein] <=> But-2-enoyl-[acyl-carrier protein] + H2O (R04428, EC 4.2.1.59). Catalysed by 3-hydroxyacyl-[acyl-carrier protein] dehydratase / trans-2-decenoyl-[acyl-carrier protein] isomerase: fabA (CCOS191_1633); 3-hydroxyacyl-[acyl-carrier-protein] dehydratase: fabZ (CCOS191_1127).
4) But-2-enoyl-[acyl-carrier protein] <=> Butyryl-[acp]. Butyryl-[acp] + NAD+ <=> But-2-enoyl-[acyl-carrier protein] + NADH + H+ (R04429, EC 1.3.1.9). Catalysed by enoyl-[acyl-carrier protein] reductase / trans-2-enoyl-CoA reductase (NAD+): CCOS191_4525.
5) Butyryl-[acp] + Malonyl-[acyl-carrier protein] <=> 3-Oxohexanoyl-[acp]. Butyryl-[acp] + Malonyl-[acyl-carrier protein] <=> 3-Oxohexanoyl-[acp] + CO2 + Acyl-carrier protein (R04952, EC 2.3.1.179, 2.3.1.41). Catalysed by 3-oxoacyl-[acyl-carrier-protein] synthase I: CCOS191_0401, fabB; 3-oxoacyl-[acyl-carrier-protein] synthase II: CCOS191_0398, fabF.
6) 3-Oxohexanoyl-[acp] <=> (3R)-3-Hydroxyhexanoyl-[acyl-carrier protein]. (3R)-3-Hydroxyhexanoyl-[acyl-carrier protein] + NADP+ <=> 3-Oxohexanoyl-[acp] + NADPH + H+ (R04953, EC 1.1.1.100). Catalysed by 3-oxoacyl-[acyl-carrier protein] reductase: fabG1, CCOS191_0793, CCOS191_2765, fabG2, bdcA, CCOS191_4011.
7) (3R)-3-Hydroxyhexanoyl-[acyl-carrier protein] <=> trans-Hex-2-enoyl-[acp]. (3R)-3-Hydroxyhexanoyl-[acyl-carrier protein] <=> trans-Hex-2-enoyl-[acp] + H2O (R04954, EC 4.2.1.59). Catalysed by 3-hydroxyacyl-[acyl-carrier protein] dehydratase / trans-2-decenoyl-[acyl-carrier protein] isomerase: fabA; 3-hydroxyacyl-[acyl-carrier-protein] dehydratase: fabZ.
8) trans-Hex-2-enoyl-[acp] <=> Hexanoyl-[acp]. Hexanoyl-[acp] + NAD+ <=> trans-Hex-2-enoyl-[acp] + NADH + H+ (R04955, EC 1.3.1.9). Catalysed by enoyl-[acyl-carrier protein] reductase / trans-2-enoyl-CoA reductase (NAD+): CCOS191_4525.
9) Hexanoyl-[acp] + Malonyl-[acyl-carrier protein] <=> 3-Oxooctanoyl-[acp]. Hexanoyl-[acp] + Malonyl-[acyl-carrier protein] <=> 3-Oxooctanoyl-[acp] + CO2 + Acyl-carrier protein (R04957, EC 2.3.1.179, 2.3.1.41). Catalysed by 3-oxoacyl-[acyl-carrier-protein] synthase I: CCOS191_0401, fabB; 3-oxoacyl-[acyl-carrier-protein] synthase II: CCOS191_0398, fabF.
10) 3-Oxooctanoyl-[acp] <=> (3R)-3-Hydroxyoctanoyl-[acyl-carrier protein]. (3R)-3-Hydroxyoctanoyl-[acyl-carrier protein] + NADP+ <=> 3-Oxooctanoyl-[acp] + NADPH + H+ (R04536, EC 1.1.1.100). Catalysed by 3-oxoacyl-[acyl-carrier protein] reductase: fabG1, CCOS191_0793, CCOS191_2765, fabG2, bdcA, CCOS191_4011.
11) (3R)-3-Hydroxyoctanoyl-[acyl-carrier protein] <=> trans-Oct-2-enoyl-[acp]. (3R)-3-Hydroxyoctanoyl-[acyl-carrier protein] <=> trans-Oct-2-enoyl-[acp] + H2O (R04537, EC 4.2.1.59). Catalysed by 3-hydroxyacyl-[acyl-carrier protein] dehydratase / trans-2-decenoyl-[acyl-carrier protein] isomerase: fabA; 3-hydroxyacyl-[acyl-carrier-protein] dehydratase: fabZ.
12) trans-Oct-2-enoyl-[acp] <=> Octanoyl-[acp]. Octanoyl-[acp] + NAD+ <=> trans-Oct-2-enoyl-[acp] + NADH + H+ (R04958, EC 1.3.1.9). Catalysed by enoyl-[acyl-carrier protein] reductase / trans-2-enoyl-CoA reductase (NAD+): CCOS191_4525.
13) Octanoyl-[acp] + Malonyl-[acyl-carrier protein] <=> 3-Oxodecanoyl-[acp]. Octanoyl-[acp] + Malonyl-[acyl-carrier protein] <=> 3-Oxodecanoyl-[acp] + CO2 + Acyl-carrier protein (R04960, EC 2.3.1.179, 2.3.1.41). Catalysed by 3-oxoacyl-[acyl-carrier-protein] synthase I: CCOS191_0401, fabB; 3-oxoacyl-[acyl-carrier-protein] synthase II: CCOS191_0398, fabF.
14) 3-Oxodecanoyl-[acp] <=> (3R)-3-Hydroxydecanoyl-[acyl-carrier protein]. (3R)-3-Hydroxydecanoyl-[acyl-carrier protein] + NADP+ <=> 3-Oxodecanoyl-[acp] + NADPH (R04534, EC 1.1.1.100). Catalysed by 3-oxoacyl-[acyl-carrier protein] reductase: fabG1, CCOS191_0793, CCOS191_2765, fabG2, bdcA, CCOS191_4011.
15) (3R)-3-Hydroxydecanoyl-[acyl-carrier protein] <=> trans-Dec-2-enoyl-[acp]. (3R)-3-Hydroxydecanoyl-[acyl-carrier protein] <=> trans-Dec-2-enoyl-[acp] + H2O (R04535, EC 4.2.1.59). Catalysed by 3-hydroxyacyl-[acyl-carrier protein] dehydratase / trans-2-decenoyl-[acyl-carrier protein] isomerase: fabA; 3-hydroxyacyl-[acyl-carrier-protein] dehydratase: fabZ.
16) trans-Dec-2-enoyl-[acp] <=> Decanoyl-[acp]. Decanoyl-[acp] + NAD+ <=> trans-Dec-2-enoyl-[acp] + NADH + H+ (R04961, EC 1.3.1.9). Catalysed by enoyl-[acyl-carrier protein] reductase / trans-2-enoyl-CoA reductase (NAD+): CCOS191_4525.
17) Decanoyl-[acp] + Malonyl-[acyl-carrier protein] <=> 3-Oxododecanoyl-[acp]. Decanoyl-[acp] + Malonyl-[acyl-carrier protein] <=> 3-Oxododecanoyl-[acp] + CO2 + Acyl-carrier protein (R04963, EC 2.3.1.179, 2.3.1.41). Catalysed by 3-oxoacyl-[acyl-carrier-protein] synthase I: CCOS191_0401, fabB; 3-oxoacyl-[acyl-carrier-protein] synthase II: CCOS191_0398, fabF.
18) 3-Oxododecanoyl-[acp] <=> (3R)-3-Hydroxydodecanoyl-[acyl-carrier protein]. (3R)-3-Hydroxydodecanoyl-[acyl-carrier protein] + NADP+ <=> 3-Oxododecanoyl-[acp] + NADPH + H+ (R04964, EC 1.1.1.100). Catalysed by 3-oxoacyl-[acyl-carrier protein] reductase: fabG1, CCOS191_0793, CCOS191_2765, fabG2, bdcA, CCOS191_4011.
19) (3R)-3-Hydroxydodecanoyl-[acyl-carrier protein] <=> trans-Dodec-2-enoyl-[acp]. (3R)-3-Hydroxydodecanoyl-[acyl-carrier protein] <=> trans-Dodec-2-enoyl-[acp] + H2O (R04965, EC 4.2.1.59). Catalysed by 3-hydroxyacyl-[acyl-carrier protein] dehydratase / trans-2-decenoyl-[acyl-carrier protein] isomerase: fabA; 3-hydroxyacyl-[acyl-carrier-protein] dehydratase: fabZ.
20) trans-Dodec-2-enoyl-[acp] <=> Dodecanoyl-[acyl-carrier protein]. Dodecanoyl-[acyl-carrier protein] + NAD+ <=> trans-Dodec-2-enoyl-[acp] + NADH + H+ (R04724, EC 1.3.1.9). Catalysed by enoyl-[acyl-carrier protein] reductase / trans-2-enoyl-CoA reductase (NAD+): CCOS191_4525.
21) Dodecanoyl-[acyl-carrier protein] + Malonyl-[acyl-carrier protein] <=> 3-Oxotetradecanoyl-[acp]. Dodecanoyl-[acyl-carrier protein] + Malonyl-[acyl-carrier protein] <=> 3-Oxotetradecanoyl-[acp] + CO2 + Acyl-carrier protein (R04726, EC 2.3.1.179, 2.3.1.41). Catalysed by 3-oxoacyl-[acyl-carrier-protein] synthase I: CCOS191_0401, fabB; 3-oxoacyl-[acyl-carrier-protein] synthase II: CCOS191_0398, fabF.
22) 3-Oxotetradecanoyl-[acp] <=> (3R)-3-Hydroxytetradecanoyl-[acyl-carrier protein]. (3R)-3-Hydroxytetradecanoyl-[acyl-carrier protein] + NADP+ <=> 3-Oxotetradecanoyl-[acp] + NADPH + H+ (R04566, EC 1.1.1.100). Catalysed by 3-oxoacyl-[acyl-carrier protein] reductase: fabG1, CCOS191_0793, CCOS191_2765, fabG2, bdcA, CCOS191_4011.
23) (3R)-3-Hydroxytetradecanoyl-[acyl-carrier protein] <=> trans-Tetradec-2-enoyl-[acp]. (3R)-3-Hydroxytetradecanoyl-[acyl-carrier protein] <=> trans-Tetradec-2-enoyl-[acp] + H2O (R04568, EC 4.2.1.59). Catalysed by 3-hydroxyacyl-[acyl-carrier protein] dehydratase / trans-2-decenoyl-[acyl-carrier protein] isomerase: fabA; 3-hydroxyacyl-[acyl-carrier-protein] dehydratase: fabZ.
24) trans-Tetradec-2-enoyl-[acp] <=> Tetradecanoyl-[acp]. Tetradecanoyl-[acp] + NAD+ <=> trans-Tetradec-2-enoyl-[acp] + NADH + H+ (R04966, EC 1.3.1.9). Catalysed by enoyl-[acyl-carrier protein] reductase / trans-2-enoyl-CoA reductase (NAD+): CCOS191_4525.
25) Tetradecanoyl-[acp] + Malonyl-[acyl-carrier protein] <=> 3-Oxohexadecanoyl-[acp]. Tetradecanoyl-[acp] + Malonyl-[acyl-carrier protein] <=> 3-Oxohexadecanoyl-[acp] + CO2 + Acyl-carrier protein (R04968, EC 2.3.1.179, 2.3.1.41). Catalysed by 3-oxoacyl-[acyl-carrier-protein] synthase I: CCOS191_0401, fabB; 3-oxoacyl-[acyl-carrier-protein] synthase II: CCOS191_0398, fabF.
26) 3-Oxohexadecanoyl-[acp] <=> (3R)-3-Hydroxypalmitoyl-[acyl-carrier protein]. (3R)-3-Hydroxypalmitoyl-[acyl-carrier protein] + NADP+ <=> 3-Oxohexadecanoyl-[acp] + NADPH + H+ (R04543, EC 1.1.1.100). Catalysed by 3-oxoacyl-[acyl-carrier protein] reductase: fabG1, CCOS191_0793, CCOS191_2765, fabG2, bdcA, CCOS191_4011.
27) (3R)-3-Hydroxypalmitoyl-[acyl-carrier protein] <=> trans-Hexadec-2-enoyl-[acp]. (3R)-3-Hydroxypalmitoyl-[acyl-carrier protein] <=> trans-Hexadec-2-enoyl-[acp] + H2O (R04544, EC 4.2.1.59). Catalysed by 3-hydroxyacyl-[acyl-carrier protein] dehydratase / trans-2-decenoyl-[acyl-carrier protein] isomerase: fabA; 3-hydroxyacyl-[acyl-carrier-protein] dehydratase: fabZ.
28) trans-Hexadec-2-enoyl-[acp] <=> Hexadecanoyl-[acp]. Hexadecanoyl-[acp] + NAD+ <=> trans-Hexadec-2-enoyl-[acp] + NADH + H+ (R04969, EC 1.3.1.9). Catalysed by enoyl-[acyl-carrier protein] reductase / trans-2-enoyl-CoA reductase (NAD+): CCOS191_4525.

Reaction sequence 2 (genes listed for only part of it):
1) Palmitoyl-CoA <=> trans-Hexadec-2-enoyl-CoA. Palmitoyl-CoA + FAD <=> trans-Hexadec-2-enoyl-CoA + FADH2 (R01279, EC 1.3.8.7, 1.3.99.-). Catalysed by acyl-CoA dehydrogenase: Acad10a (CCOS191_2086), CCOS191_2912, ACAD10b (CCOS191_3250), CCOS191_3739; acyl-CoA dehydrogenase: fadE (CCOS191_3789).
2) trans-Hexadec-2-enoyl-CoA <=> (S)-3-Hydroxyhexadecanoyl-CoA. (S)-3-Hydroxyhexadecanoyl-CoA <=> trans-Hexadec-2-enoyl-CoA + H2O (R04738, EC 4.2.1.17). Catalysed by enoyl-CoA hydratase: fadB1 (CCOS191_1702), paaF (CCOS191_2659); 3-hydroxyacyl-CoA dehydrogenase / enoyl-CoA hydratase / 3-hydroxybutyryl-CoA epimerase / enoyl-CoA isomerase: fadB (CCOS191_3591).
3) (S)-3-Hydroxyhexadecanoyl-CoA <=> 3-Oxopalmitoyl-CoA. (S)-3-Hydroxyhexadecanoyl-CoA + NAD+ <=> 3-Oxopalmitoyl-CoA + NADH + H+ (R04737, EC 1.1.1.35). Catalysed by 3-hydroxyacyl-CoA dehydrogenase / enoyl-CoA hydratase / 3-hydroxybutyryl-CoA epimerase / enoyl-CoA isomerase: fadB.
4) 3-Oxopalmitoyl-CoA <=> Tetradecanoyl-CoA + Acetyl-CoA. Tetradecanoyl-CoA + Acetyl-CoA <=> CoA + 3-Oxopalmitoyl-CoA (R03991, EC 2.3.1.16). Catalysed by acetyl-CoA acyltransferase: fadA (CCOS191_3590).
5) Tetradecanoyl-CoA <=> trans-Tetradec-2-enoyl-CoA. Tetradecanoyl-CoA + FAD <=> trans-Tetradec-2-enoyl-CoA + FADH2 (R03990, EC 1.3.8.7, 1.3.99.-). Catalysed by acyl-CoA dehydrogenase: Acad10a, CCOS191_2912, ACAD10b, CCOS191_3739; acyl-CoA dehydrogenase: fadE.
6) trans-Tetradec-2-enoyl-CoA <=> (S)-3-Hydroxytetradecanoyl-CoA. (S)-3-Hydroxytetradecanoyl-CoA <=> trans-Tetradec-2-enoyl-CoA + H2O (R04740, EC 4.2.1.17). Catalysed by enoyl-CoA hydratase: fadB1, paaF; 3-hydroxyacyl-CoA dehydrogenase / enoyl-CoA hydratase / 3-hydroxybutyryl-CoA epimerase / enoyl-CoA isomerase: fadB.
7) (S)-3-Hydroxytetradecanoyl-CoA <=> 3-Oxotetradecanoyl-CoA. (S)-3-Hydroxytetradecanoyl-CoA + NAD+ <=> 3-Oxotetradecanoyl-CoA + NADH (R04739, EC 1.1.1.35). Catalysed by 3-hydroxyacyl-CoA dehydrogenase / enoyl-CoA hydratase / 3-hydroxybutyryl-CoA epimerase / enoyl-CoA isomerase: fadB.
8) 3-Oxotetradecanoyl-CoA <=> Lauroyl-CoA + Acetyl-CoA. Lauroyl-CoA + Acetyl-CoA <=> CoA + 3-Oxotetradecanoyl-CoA (R03858, EC 2.3.1.16). Catalysed by acetyl-CoA acyltransferase: fadA.
9) Lauroyl-CoA <=> 2-trans-Dodecenoyl-CoA. Lauroyl-CoA + FAD <=> 2-trans-Dodecenoyl-CoA + FADH2 (R03857, EC 1.3.8.7, 1.3.99.-). Catalysed by acyl-CoA dehydrogenase: Acad10a, CCOS191_2912, ACAD10b, CCOS191_3739; acyl-CoA dehydrogenase: fadE.
10) 2-trans-Dodecenoyl-CoA <=> (S)-3-Hydroxydodecanoyl-CoA. (S)-3-Hydroxydodecanoyl-CoA <=> 2-trans-Dodecenoyl-CoA + H2O (R04170, EC 4.2.1.17). Catalysed by enoyl-CoA hydratase: fadB1, paaF; 3-hydroxyacyl-CoA dehydrogenase / enoyl-CoA hydratase / 3-hydroxybutyryl-CoA epimerase / enoyl-CoA isomerase: fadB.
11) (S)-3-Hydroxydodecanoyl-CoA <=> 3-Oxododecanoyl-CoA. (S)-3-Hydroxydodecanoyl-CoA + NAD+ <=> 3-Oxododecanoyl-CoA + NADH + H+ (R04741, EC 1.1.1.35). Catalysed by 3-hydroxyacyl-CoA dehydrogenase / enoyl-CoA hydratase / 3-hydroxybutyryl-CoA epimerase / enoyl-CoA isomerase: fadB.
12) 3-Oxododecanoyl-CoA <=> Decanoyl-CoA + Acetyl-CoA. Decanoyl-CoA + Acetyl-CoA <=> CoA + 3-Oxododecanoyl-CoA (R04742, EC 2.3.1.16). Catalysed by acetyl-CoA acyltransferase: fadA.
13) Decanoyl-CoA <=> trans-Dec-2-enoyl-CoA. Decanoyl-CoA + FAD <=> trans-Dec-2-enoyl-CoA + FADH2 (R04754, EC 1.3.8.7, 1.3.99.-). Catalysed by acyl-CoA dehydrogenase: Acad10a, CCOS191_2912, ACAD10b, CCOS191_3739; acyl-CoA dehydrogenase: fadE.
14) trans-Dec-2-enoyl-CoA <=> (S)-Hydroxydecanoyl-CoA. (S)-Hydroxydecanoyl-CoA <=> trans-Dec-2-enoyl-CoA + H2O (R04744, EC 4.2.1.17). Catalysed by enoyl-CoA hydratase: fadB1, paaF; 3-hydroxyacyl-CoA dehydrogenase / enoyl-CoA hydratase / 3-hydroxybutyryl-CoA epimerase / enoyl-CoA isomerase: fadB.
15) (S)-Hydroxydecanoyl-CoA <=> 3-Oxodecanoyl-CoA. Reaction R04743. No gene is listed for this step.
16) 3-Oxodecanoyl-CoA <=> Octanoyl-CoA + Acetyl-CoA. Octanoyl-CoA + Acetyl-CoA <=> CoA + 3-Oxodecanoyl-CoA (R03778, EC 2.3.1.16). Catalysed by acetyl-CoA acyltransferase: fadA.
17) Octanoyl-CoA <=> trans-Oct-2-enoyl-CoA. Octanoyl-CoA + FAD <=> trans-Oct-2-enoyl-CoA + FADH2 (R03777, EC 1.3.8.7, 1.3.99.-). Catalysed by acyl-CoA dehydrogenase: Acad10a, CCOS191_2912, ACAD10b, CCOS191_3739; acyl-CoA dehydrogenase: fadE.
18) trans-Oct-2-enoyl-CoA <=> (S)-3-Hydroxyoctanoyl-CoA. (S)-3-Hydroxyoctanoyl-CoA <=> trans-Oct-2-enoyl-CoA + H2O (R04746, EC 4.2.1.17). Catalysed by enoyl-CoA hydratase: fadB1, paaF; 3-hydroxyacyl-CoA dehydrogenase / enoyl-CoA hydratase / 3-hydroxybutyryl-CoA epimerase / enoyl-CoA isomerase: fadB.
19) (S)-3-Hydroxyoctanoyl-CoA <=> 3-Oxooctanoyl-CoA. (S)-3-Hydroxyoctanoyl-CoA + NAD+ <=> 3-Oxooctanoyl-CoA + NADH + H+ (R04745, EC 1.1.1.35). Catalysed by 3-hydroxyacyl-CoA dehydrogenase / enoyl-CoA hydratase / 3-hydroxybutyryl-CoA epimerase / enoyl-CoA isomerase: fadB.
20) 3-Oxooctanoyl-CoA <=> Hexanoyl-CoA + Acetyl-CoA. Hexanoyl-CoA + Acetyl-CoA <=> CoA + 3-Oxooctanoyl-CoA (R04747, EC 2.3.1.16). Catalysed by acetyl-CoA acyltransferase: fadA.
21) Hexanoyl-CoA <=> trans-Hex-2-enoyl-CoA. Hexanoyl-CoA + FAD <=> trans-Hex-2-enoyl-CoA + FADH2 (R04751, EC 1.3.8.1, 1.3.8.7, 1.3.99.-). Catalysed by butyryl-CoA dehydrogenase: mmgC1 (CCOS191_1701); acyl-CoA dehydrogenase: Acad10a, CCOS191_2912, ACAD10b, CCOS191_3739; acyl-CoA dehydrogenase: fadE.
22) trans-Hex-2-enoyl-CoA <=> (S)-Hydroxyhexanoyl-CoA. (S)-Hydroxyhexanoyl-CoA <=> trans-Hex-2-enoyl-CoA + H2O (R04749, EC 4.2.1.17). Catalysed by enoyl-CoA hydratase: fadB1, paaF; 3-hydroxyacyl-CoA dehydrogenase / enoyl-CoA hydratase / 3-hydroxybutyryl-CoA epimerase / enoyl-CoA isomerase: fadB.
23) (S)-Hydroxyhexanoyl-CoA <=> 3-Oxohexanoyl-CoA. (S)-Hydroxyhexanoyl-CoA + NAD+ <=> 3-Oxohexanoyl-CoA + NADH + H+ (R04748, EC 1.1.1.35). Catalysed by 3-hydroxyacyl-CoA dehydrogenase / enoyl-CoA hydratase / 3-hydroxybutyryl-CoA epimerase / enoyl-CoA isomerase: fadB.
24) 3-Oxohexanoyl-CoA <=> Butanoyl-CoA + Acetyl-CoA. Acetyl-CoA + Butanoyl-CoA <=> CoA + 3-Oxohexanoyl-CoA (R01177, EC 2.3.1.16, 2.3.1.9). Catalysed by acetyl-CoA C-acetyltransferase: CCOS191_0794, atoB (CCOS191_0869), CCOS191_1700, CCOS191_2274, bktB (CCOS191_2956); acetyl-CoA acyltransferase: fadA.
25) Butanoyl-CoA <=> Crotonoyl-CoA. Butanoyl-CoA + FAD <=> FADH2 + Crotonoyl-CoA (R01175, EC 1.3.8.1, 1.3.8.7, 1.3.99.-). Catalysed by butyryl-CoA dehydrogenase: mmgC1; acyl-CoA dehydrogenase: Acad10a, CCOS191_2912, ACAD10b, CCOS191_3739; acyl-CoA dehydrogenase: fadE.
26) Crotonoyl-CoA <=> (S)-3-Hydroxybutanoyl-CoA. (S)-3-Hydroxybutanoyl-CoA <=> Crotonoyl-CoA + H2O (R03026, EC 4.2.1.17). Catalysed by enoyl-CoA hydratase: fadB1, paaF; 3-hydroxyacyl-CoA dehydrogenase / enoyl-CoA hydratase / 3-hydroxybutyryl-CoA epimerase / enoyl-CoA isomerase: fadB.
27) (S)-3-Hydroxybutanoyl-CoA <=> Acetoacetyl-CoA. (S)-3-Hydroxybutanoyl-CoA + NAD+ <=> Acetoacetyl-CoA + NADH + H+ (R01975, EC 1.1.1.35). Catalysed by 3-hydroxyacyl-CoA dehydrogenase / enoyl-CoA hydratase / 3-hydroxybutyryl-CoA epimerase / enoyl-CoA isomerase: fadB.
28) Acetoacetyl-CoA <=> Acetyl-CoA. 2 Acetyl-CoA <=> CoA + Acetoacetyl-CoA (R00238, EC 2.3.1.16, 2.3.1.9). Catalysed by acetyl-CoA C-acetyltransferase: CCOS191_0794, atoB, CCOS191_1700, CCOS191_2274, bktB; acetyl-CoA acyltransferase: fadA.

Reaction sequence 3:
1) Acetyl-CoA + Oxaloacetate <=> Citrate. Citrate + CoA <=> Acetyl-CoA + H2O + Oxaloacetate (R00351, EC 2.3.3.1, 2.3.3.5). Catalysed by citrate synthase: gltA (CCOS191_1612); 2-methylcitrate synthase: prpC (CCOS191_1800).
2) Citrate <=> Isocitrate. Citrate <=> cis-Aconitate + H2O (R01325, EC 4.2.1.3). Catalysed by aconitate hydratase: acnA2 (CCOS191_3614); aconitate hydratase 2 / 2-methylisocitrate dehydratase: acnB (CCOS191_1804). Then: Isocitrate <=> cis-Aconitate + H2O (R01900, EC 4.2.1.3). Catalysed by aconitate hydratase: acnA2; aconitate hydratase 2 / 2-methylisocitrate dehydratase: acnB. Alternatively: Citrate <=> Isocitrate (R01324, EC 4.2.1.3). Catalysed by aconitate hydratase: acnA2; aconitate hydratase 2 / 2-methylisocitrate dehydratase: acnB.
3) Isocitrate <=> 2-Oxoglutarate. Isocitrate + NADP+ <=> Oxalosuccinate + NADPH + H+ (R01899, EC 1.1.1.42). Catalysed by isocitrate dehydrogenase: icd1 (CCOS191_3317), icd2 (CCOS191_3318). Then: Oxalosuccinate <=> 2-Oxoglutarate + CO2 (R00268, EC 1.1.1.42). Catalysed by isocitrate dehydrogenase: icd1, icd2. Alternatively: Isocitrate + NADP+ <=> 2-Oxoglutarate + CO2 + NADPH + H+ (R00267, EC 1.1.1.42). Catalysed by isocitrate dehydrogenase: icd1, icd2.
4) 2-Oxoglutarate + Enzyme N6-(lipoyl)lysine => [Dihydrolipoyllysine-residue succinyltransferase] S-succinyldihydrolipoyllysine. 2-Oxoglutarate + Thiamin diphosphate <=> 3-Carboxy-1-hydroxypropyl-ThPP + CO2 (R00621, EC 1.2.4.2). Catalysed by 2-oxoglutarate dehydrogenase E1 component: sucA (CCOS191_1617). Then: 3-Carboxy-1-hydroxypropyl-ThPP + Enzyme N6-(lipoyl)lysine <=> [Dihydrolipoyllysine-residue succinyltransferase] S-succinyldihydrolipoyllysine + Thiamin diphosphate (R03316, EC 1.2.4.2). Catalysed by 2-oxoglutarate dehydrogenase E1 component: sucA. Alternatively: 2-Oxoglutarate + Enzyme N6-(lipoyl)lysine <=> [Dihydrolipoyllysine-residue succinyltransferase] S-succinyldihydrolipoyllysine + CO2 (R01700, EC 1.2.4.2). Catalysed by 2-oxoglutarate dehydrogenase E1 component: sucA.
5) [Dihydrolipoyllysine-residue succinyltransferase] S-succinyldihydrolipoyllysine => Succinyl-CoA + Enzyme N6-(dihydrolipoyl)lysine. Succinyl-CoA + Enzyme N6-(dihydrolipoyl)lysine <=> CoA + [Dihydrolipoyllysine-residue succinyltransferase] S-succinyldihydrolipoyllysine (R02570, EC 2.3.1.61). Catalysed by 2-oxoglutarate dehydrogenase E2 component (dihydrolipoamide succinyltransferase): sucB (CCOS191_1618).
6) Enzyme N6-(dihydrolipoyl)lysine <=> Enzyme N6-(lipoyl)lysine. Enzyme N6-(dihydrolipoyl)lysine + NAD+ <=> Enzyme N6-(lipoyl)lysine + NADH + H+ (R07618, EC 1.8.1.4). Catalysed by dihydrolipoyl dehydrogenase: lpdV (CCOS191_1449), lpdG (CCOS191_1619), lpd3 (CCOS191_5262).
7) Succinyl-CoA <=> Succinate. ATP + Succinate + CoA <=> ADP + Orthophosphate + Succinyl-CoA (R00405, EC 6.2.1.5). Catalysed by succinyl-CoA synthetase alpha subunit: sucD (CCOS191_1621); succinyl-CoA synthetase beta subunit: sucC (CCOS191_1620). Alternatively: Succinyl-CoA + Acetate <=> Acetyl-CoA + Succinate (R10343, EC 2.8.3.18). Catalysed by succinyl-CoA:acetate CoA-transferase: cat1 (CCOS191_5158).
8) Succinate <=> Fumarate. Quinone + Succinate <=> Hydroquinone + Fumarate (R02164, EC 1.3.5.1). Catalysed by succinate dehydrogenase flavoprotein subunit: sdhA (CCOS191_1615); succinate dehydrogenase iron-sulfur subunit: sdhB (CCOS191_1616); succinate dehydrogenase cytochrome b subunit: CCOS191_1613; succinate dehydrogenase membrane anchor subunit: CCOS191_1614.
9) Fumarate <=> (S)-Malate. (S)-Malate <=> Fumarate + H2O (R01082, EC 4.2.1.2). Catalysed by fumarate hydratase, class I: CCOS191_4292; fumarate hydratase, class II: fumC (CCOS191_3896), fumC1 (CCOS191_4343).
10) (S)-Malate <=> Oxaloacetate. (S)-Malate + Quinone <=> Oxaloacetate + Hydroquinone (R00361, EC 1.1.5.4). Catalysed by malate dehydrogenase (quinone): mqo3 (CCOS191_3118), mqo1a (CCOS191_3607), mqo2 (CCOS191_4002), mqo1b (CCOS191_4552).

Reaction sequence 4:
1) 5-Phospho-alpha-D-ribose 1-diphosphate + L-Glutamine <=> 5-Phosphoribosylamine. 5-Phosphoribosylamine + Diphosphate + L-Glutamate <=> L-Glutamine + 5-Phospho-alpha-D-ribose 1-diphosphate + H2O (R01072, EC 2.4.2.14). Catalysed by amidophosphoribosyltransferase: purF (CCOS191_3636).
2) 5-Phosphoribosylamine <=> 5'-Phosphoribosylglycinamide. ATP + 5-Phosphoribosylamine + Glycine <=> ADP + Orthophosphate + 5'-Phosphoribosylglycinamide (R04144, EC 6.3.4.13). Catalysed by phosphoribosylamine---glycine ligase: purD (CCOS191_0660).
3) 5'-Phosphoribosylglycinamide <=> 5'-Phosphoribosyl-N-formylglycinamide. 10-Formyltetrahydrofolate + 5'-Phosphoribosylglycinamide <=> Tetrahydrofolate + 5'-Phosphoribosyl-N-formylglycinamide (R04325, EC 2.1.2.2). Catalysed by phosphoribosylglycinamide formyltransferase 1: purN (CCOS191_1307). Alternatively: Formate + ATP + 5'-Phosphoribosylglycinamide <=> ADP + Orthophosphate + 5'-Phosphoribosyl-N-formylglycinamide (R06974, EC 6.3.1.21). Catalysed by phosphoribosylglycinamide formyltransferase 2: purT (CCOS191_1074).
4) 5'-Phosphoribosyl-N-formylglycinamide <=> 2-(Formamido)-N1-(5'-phosphoribosyl)acetamidine. ATP + 5'-Phosphoribosyl-N-formylglycinamide + L-Glutamine + H2O <=> ADP + Orthophosphate + 2-(Formamido)-N1-(5'-phosphoribosyl)acetamidine + L-Glutamate (R04463, EC 6.3.5.3). Catalysed by phosphoribosylformylglycinamidine synthase: purL (CCOS191_1042).
5) 2-(Formamido)-N1-(5'-phosphoribosyl)acetamidine <=> Aminoimidazole ribotide. ATP + 2-(Formamido)-N1-(5'-phosphoribosyl)acetamidine <=> ADP + Orthophosphate + Aminoimidazole ribotide (R04208, EC 6.3.3.1). Catalysed by phosphoribosylformylglycinamidine cyclo-ligase: purM (CCOS191_1308).
6) Aminoimidazole ribotide <=> 5-Carboxyamino-1-(5-phospho-D-ribosyl)imidazole. ATP + Aminoimidazole ribotide + HCO3- <=> ADP + Orthophosphate + 5-Carboxyamino-1-(5-phospho-D-ribosyl)imidazole (R07404, EC 6.3.4.18). Catalysed by 5-(carboxyamino)imidazole ribonucleotide synthase: purK (CCOS191_5229).
7) 5-Carboxyamino-1-(5-phospho-D-ribosyl)imidazole <=> 1-(5-Phospho-D-ribosyl)-5-amino-4-imidazolecarboxylate (R07405, EC 5.4.99.18). Catalysed by 5-(carboxyamino)imidazole ribonucleotide mutase: purE (CCOS191_5230).
8) 1-(5-Phospho-D-ribosyl)-5-amino-4-imidazolecarboxylate <=> 1-(5'-Phosphoribosyl)-5-amino-4-(N-succinocarboxamide)-imidazole. ATP + 1-(5-Phospho-D-ribosyl)-5-amino-4-imidazolecarboxylate + L-Aspartate <=> ADP + Orthophosphate + 1-(5'-Phosphoribosyl)-5-amino-4-(N-succinocarboxamide)-imidazole (R04591, EC 6.3.2.6). Catalysed by phosphoribosylaminoimidazole-succinocarboxamide synthase: purC (CCOS191_4044).
9) 1-(5'-Phosphoribosyl)-5-amino-4-(N-succinocarboxamide)-imidazole <=> 1-(5'-Phosphoribosyl)-5-amino-4-imidazolecarboxamide. 1-(5'-Phosphoribosyl)-5-amino-4-(N-succinocarboxamide)-imidazole <=> Fumarate + 1-(5'-Phosphoribosyl)-5-amino-4-imidazolecarboxamide (R04559, EC 4.3.2.2). Catalysed by adenylosuccinate lyase: purB (CCOS191_3322).
10) 1-(5'-Phosphoribosyl)-5-amino-4-imidazolecarboxamide <=> 1-(5'-Phosphoribosyl)-5-formamido-4-imidazolecarboxamide. 10-Formyltetrahydrofolate + 1-(5'-Phosphoribosyl)-5-amino-4-imidazolecarboxamide <=> Tetrahydrofolate + 1-(5'-Phosphoribosyl)-5-formamido-4-imidazolecarboxamide (R04560, EC 2.1.2.3). Catalysed by phosphoribosylaminoimidazolecarboxamide formyltransferase / IMP cyclohydrolase: purH (CCOS191_0661).
11) 1-(5'-Phosphoribosyl)-5-formamido-4-imidazolecarboxamide <=> IMP. IMP + H2O <=> 1-(5'-Phosphoribosyl)-5-formamido-4-imidazolecarboxamide (R01127, EC 3.5.4.10). Catalysed by phosphoribosylaminoimidazolecarboxamide formyltransferase / IMP cyclohydrolase: purH.

Reaction sequence 5:
1) beta-D-Glucose 6-phosphate <=> D-Glucono-1,5-lactone 6-phosphate. beta-D-Glucose 6-phosphate + NADP+ <=> D-Glucono-1,5-lactone 6-phosphate + NADPH + H+ (R02736, EC 1.1.1.363, 1.1.1.49). Catalysed by glucose-6-phosphate 1-dehydrogenase: zwf1 (CCOS191_1027), zwf2 (CCOS191_3444), zwf3 (CCOS191_5245). Alternatively: beta-D-Glucose 6-phosphate + NAD+ <=> D-Glucono-1,5-lactone 6-phosphate + NADH + H+ (R10907, EC 1.1.1.363). Catalysed by glucose-6-phosphate 1-dehydrogenase: zwf1, zwf2, zwf3.
2) D-Glucono-1,5-lactone 6-phosphate <=> 6-Phospho-D-gluconate. D-Glucono-1,5-lactone 6-phosphate + H2O <=> 6-Phospho-D-gluconate (R02035, EC 3.1.1.31). Catalysed by 6-phosphogluconolactonase: pgl (CCOS191_1028).
3) 6-Phospho-D-gluconate <=> D-Ribulose 5-phosphate. 6-Phospho-D-gluconate + NADP+ <=> D-Ribulose 5-phosphate + CO2 + NADPH + H+ (R01528, EC 1.1.1.44). Catalysed by 6-phosphogluconate dehydrogenase: CCOS191_3445. Alternatively: 6-Phospho-D-gluconate + NAD+ <=> D-Ribulose 5-phosphate + CO2 + NADH + H+ (R10221, EC 1.1.1.343). Catalysed by 6-phosphogluconate dehydrogenase: CCOS191_3445.
4) D-Ribulose 5-phosphate <=> D-Xylulose 5-phosphate (R01529, EC 5.1.3.1). Catalysed by ribulose-phosphate 3-epimerase: rpe (CCOS191_4907).
5) From the product of step 3: D-Ribulose 5-phosphate <=> D-Ribose 5-phosphate. D-Ribose 5-phosphate <=> D-Ribulose 5-phosphate (R01056, EC 5.3.1.6). Catalysed by ribose 5-phosphate isomerase A: rpiA (CCOS191_0268).
6) D-Ribose 5-phosphate + D-Xylulose 5-phosphate <=> Sedoheptulose 7-phosphate + D-Glyceraldehyde 3-phosphate. Sedoheptulose 7-phosphate + D-Glyceraldehyde 3-phosphate <=> D-Ribose 5-phosphate + D-Xylulose 5-phosphate (R01641, EC 2.2.1.1). Catalysed by transketolase: tkt2 (CCOS191_0524).
7) Sedoheptulose 7-phosphate + D-Glyceraldehyde 3-phosphate <=> D-Erythrose 4-phosphate + D-Fructose 6-phosphate (R08575, EC 2.2.1.2). Catalysed by transaldolase: tal (CCOS191_3559).
8) D-Erythrose 4-phosphate + D-Xylulose 5-phosphate <=> D-Fructose 6-phosphate + D-Glyceraldehyde 3-phosphate. D-Fructose 6-phosphate + D-Glyceraldehyde 3-phosphate <=> D-Erythrose 4-phosphate + D-Xylulose 5-phosphate (R01067, EC 2.2.1.1). Catalysed by transketolase: tkt2.
9) D-Fructose 6-phosphate <=> alpha-D-Glucose 6-phosphate. alpha-D-Glucose 6-phosphate <=> D-Fructose 6-phosphate (R13199, EC 5.3.1.9). Catalysed by glucose-6-phosphate isomerase: pgi2 (CCOS191_0705).
10) alpha-D-Glucose 6-phosphate <=> beta-D-Glucose 6-phosphate (R02739, EC 5.1.3.15, 5.3.1.9). Catalysed by glucose-6-phosphate 1-epimerase: CCOS191_5226; glucose-6-phosphate isomerase: pgi2.

Reaction sequence 6:
1) Pyruvate <=> (S)-2-Acetolactate. (S)-2-Acetolactate + CO2 <=> 2 Pyruvate (R00226, EC 2.2.1.6). Catalysed by acetolactate synthase I/II/III large subunit: ilvI (CCOS191_0728), CCOS191_1264, CCOS191_1485, aruI (CCOS191_4253); acetolactate synthase I/III small subunit: ilvH (CCOS191_0729).
2) (S)-2-Acetolactate <=> 3-Hydroxy-3-methyl-2-oxobutanoic acid (R05071, EC 1.1.1.86). Catalysed by ketol-acid reductoisomerase: ilvC (CCOS191_0730).
3) 3-Hydroxy-3-methyl-2-oxobutanoic acid => (R)-2,3-Dihydroxy-3-methylbutanoate. (R)-2,3-Dihydroxy-3-methylbutanoate + NADP+ <=> 3-Hydroxy-3-methyl-2-oxobutanoic acid + NADPH + H+ (R04440, EC 1.1.1.86). Catalysed by ketol-acid reductoisomerase: ilvC.
- Alternative to steps 2-3: (S)-2-Acetolactate => (R)-2,3-Dihydroxy-3-methylbutanoate. (R)-2,3-Dihydroxy-3-methylbutanoate + NADP+ <=> (S)-2-Acetolactate + NADPH + H+ (R04439, EC 1.1.1.86). Catalysed by ketol-acid reductoisomerase: ilvC.
4) (R)-2,3-Dihydroxy-3-methylbutanoate <=> 3-Methyl-2-oxobutanoic acid. (R)-2,3-Dihydroxy-3-methylbutanoate <=> 3-Methyl-2-oxobutanoic acid + H2O (R04441, EC 4.2.1.9). Catalysed by dihydroxy-acid dehydratase: ilvD (CCOS191_5022).
5) 3-Methyl-2-oxobutanoic acid <=> L-Valine. L-Valine + 2-Oxoglutarate <=> 3-Methyl-2-oxobutanoic acid + L-Glutamate (R01214, EC 2.6.1.42). Catalysed by branched-chain amino acid aminotransferase: ilvE (CCOS191_2881).
6) New starting compound: 2-Oxobutanoate <=> (S)-2-Aceto-2-hydroxybutanoate. Pyruvate + 2-Oxobutanoate <=> (S)-2-Aceto-2-hydroxybutanoate + CO2 (R08648, EC 2.2.1.6). Catalysed by acetolactate synthase I/II/III large subunit: ilvI, CCOS191_1264, CCOS191_1485, aruI; acetolactate synthase I/III small subunit: ilvH.
7) (S)-2-Aceto-2-hydroxybutanoate <=> (R)-3-Hydroxy-3-methyl-2-oxopentanoate (R05069, EC 1.1.1.86). Catalysed by ketol-acid reductoisomerase: ilvC.
8) (R)-3-Hydroxy-3-methyl-2-oxopentanoate => (R)-2,3-Dihydroxy-3-methylpentanoate. (R)-2,3-Dihydroxy-3-methylpentanoate + NADP+ <=> (R)-3-Hydroxy-3-methyl-2-oxopentanoate + NADPH + H+ (R05068, EC 1.1.1.86). Catalysed by ketol-acid reductoisomerase: ilvC.
9) (R)-2,3-Dihydroxy-3-methylpentanoate <=> (S)-3-Methyl-2-oxopentanoic acid. (R)-2,3-Dihydroxy-3-methylpentanoate <=> (S)-3-Methyl-2-oxopentanoic acid + H2O (R05070, EC 4.2.1.9). Catalysed by dihydroxy-acid dehydratase: ilvD.
10) (S)-3-Methyl-2-oxopentanoic acid <=> L-Isoleucine. L-Isoleucine + 2-Oxoglutarate <=> (S)-3-Methyl-2-oxopentanoic acid + L-Glutamate (R02199, EC 2.6.1.42). Catalysed by branched-chain amino acid aminotransferase: ilvE.

Reaction sequence 7:
1) L-Glutamate <=> L-Glutamyl-tRNA(Glu). tRNA(Glu) + L-Glutamate + ATP <=> L-Glutamyl-tRNA(Glu) + Diphosphate + AMP (R05578, EC 6.1.1.17). Catalysed by glutamyl-tRNA synthetase: gltX (CCOS191_1550).

This pathway is Metabolic pathways - Pseudomonas sp. CCOS 191.
KEGG pathway psec01100
Class: Pathway map
